Phenylalanine metabolism in Brucella melitensis bv. 1 str. 16M
Subsystem of 224914.11 (emmamglass/ProbioticsAndWomensHealth), a genome-scale metabolic model of Brucella melitensis bv. 1 str. 16M. It holds 16 reactions and 35 genes.
The model file names no subsystems; reactions are grouped by the subsystem or pathway that their identifiers have in BiGG, VMH, KEGG or MetaCyc, so a group may be only a fragment of its pathway.
Identifiers like bme:BMEI0099 are KEGG genes, often of other species, which seem to stand in for this genome's matching genes.

1. 3-Hydroxyadipyl-Coa Dehydrogenase (rxn37809_c), EC 1.1.1.157, 1.1.1.35
   (3S)-3-Hydroxyadipyl-CoA + NAD <=> 3-Oxoadipyl-CoA + NADH + H+  (cytosol)
   Genes: bme:BMEI0099 or bme:BMEII0215 or bme:BMEII0497 or bme:BMEII1020

2. Succinyl-CoA:acetyl-CoA C-acyltransferase (rxn00598_c), EC 2.3.1.-, 2.3.1.16, 2.3.1.174
   Acetyl-CoA + Succinyl-CoA <=> 3-Oxoadipyl-CoA + CoA  (cytosol)
   Genes: bmf:BAB2_0606

3. 2,3-Dehydroadipyl-Coa Hydratase (rxn37816_c), EC 4.2.1.17
   (3S)-3-Hydroxyadipyl-CoA <=> H2O + 5-Carboxy-2-pentenoyl-CoA  (cytosol)
   Genes: bme:BMEII0497 or dex:HWD60_13890 or bmf:BAB2_1046 or bmel:DK63_1546 or bmel:DK63_214 or bmi:BMEA_B0222

4. 3-oxo-5,6-dehydrosuberyl-CoA thiolase (rxn38535_c), EC 2.3.1.16
   (5Z)-7-carboxy-3-oxohept-5-enoyl-CoA + CoA <=> Acetyl-CoA + 5-Carboxy-2-pentenoyl-CoA  (cytosol)
   Genes: splm:BXU08_05205 or aalg:AREALGSMS7_02917

5. 2-(1,2-Epoxy-1,2-Dihydrophenyl)Acetyl-Coa Isomerase (rxn16678_c), EC 5.3.3.18
   2-Oxepin-2(3H)-ylideneacetyl-CoA => 2-(1,2-Epoxy-1,2-dihydrophenyl)acetyl-CoA  (cytosol)
   Genes: splm:BXU08_05205 or aalg:AREALGSMS7_02917

6. 2-phenylacetamide amidohydrolase (rxn32389_c), EC 3.5.1.4
   2-Phenylacetamide + H2O + H+ <=> NH3 + PACT  (cytosol)
   Genes: lagg:B0E33_10030 or bme:BMEII0197 or bme:BMEII1134 or vei:Veis_0353

7. Phenylacetate-Coa Ligase (rxn30045_c), EC 6.2.1.30
   PACT + ATP + CoA => PPi + AMP + 2 H+ + Phenylacetyl-CoA  (cytosol)
   Genes: dalk:DSCA_28400 or dba:Dbac_1405 or dov:DSCO28_35770 or dwd:DSCW_47150

8. R09840 (rxn16681_c), EC 3.1.2.-
   Phenylacetyl-CoA + H2O => 2-phenylacetate + CoA + H+  (cytosol)
   Genes: salo:EF888_16005 or mew:MSWAN_0888

9. Phenylacetyl-Coa:Oxygen Oxidoreductase (1,2-Epoxidizing) (rxn16679_c), EC 1.14.13.149
   NADPH + O2 + H+ + Phenylacetyl-CoA => 2-(1,2-Epoxy-1,2-dihydrophenyl)acetyl-CoA + H2O + NADP  (cytosol)
   Genes: keb:GXN75_05585 or hye:AM218_04445 or marm:YQ22_08480

10. phenylacetyl-CoA:quinone oxidoreductase (rxn04999_c), EC 1.17.5.1
   H2O + 2 Chinone + Phenylacetyl-CoA <=> Phenylglyoxylyl-CoA + 2 Quinol  (cytosol)
   Genes: tcl:Tchl_0105

11. phenylglyoxylyl-CoA hydrolase (rxn05047_c), EC 3.1.2.25
   H2O + Phenylglyoxylyl-CoA => CoA + H+ + Benzoylformate  (cytosol)
   Genes: tcl:Tchl_0105

12. N-Benzoylglycine amidohydrolase (rxn01037_c), EC 3.5.1.32
   Hippurate + H2O <=> Glycine + Benzoate  (cytosol)
   Genes: rht:NT26_3618 or bum:AXG89_31510

13. trans-Cinnamate,NADH:oxygen oxidoreductase (2,3-hydroxylating) (rxn04598_c), EC 1.14.12.19
   (E)-Cinnamate + NADH + O2 + H+ => cis-3-(3-Carboxyethenyl)-3,5-cyclohexadiene-1,2-diol + NAD  (cytosol)
   Genes: bme:BMEII0557

14. 3-phenylpropanoate,NADH:oxygen oxidoreductase (2,3-hydroxylating) (rxn04597_c), EC 1.14.12.19
   Phenylpropanoate + NADH + O2 + H+ => cis-3-(3-carboxyethyl)-3,5-cyclohexadiene-1,2-diol + NAD  (cytosol)
   Genes: bme:BMEII0557

15. Phenylalanine Transaminase (rxn38254_c), EC 2.6.1.1, 2.6.1.5, 2.6.1.57
   Phenylpyruvate + L-Glutamate <=> L-Phenylalanine + 2-Oxoglutarate  (cytosol)
   Genes: bmel:DK63_96 or bme:BMEI1309 or mem:Memar_1506 or bme:BMEI0080 or bmel:DK63_907

16. D-Phenylalanine:2-oxoglutarate aminotransferase (rxn01156_c), EC 2.6.1.21
   D-Phenylalanine + 2-Oxoglutarate <=> Phenylpyruvate + D-Glutamate  (cytosol)
   Genes: bme:BMEII0363

Genes: salo:EF888_16005, mew:MSWAN_0888, bme:BMEI0099, bme:BMEII0215, bme:BMEII0497, bme:BMEII1020, bmel:DK63_96, bme:BMEI1309, mem:Memar_1506, bme:BMEI0080, bmel:DK63_907, dalk:DSCA_28400, dba:Dbac_1405, dov:DSCO28_35770, dwd:DSCW_47150, bmf:BAB2_0606, dex:HWD60_13890, bmf:BAB2_1046, bmel:DK63_1546, bmel:DK63_214, bmi:BMEA_B0222, keb:GXN75_05585, hye:AM218_04445, marm:YQ22_08480, splm:BXU08_05205, aalg:AREALGSMS7_02917, lagg:B0E33_10030, bme:BMEII0197, bme:BMEII1134, vei:Veis_0353, rht:NT26_3618, bum:AXG89_31510, bme:BMEII0557, tcl:Tchl_0105, bme:BMEII0363